Purine metabolism in Rhodothermus marinus DSM 4252
Subsystem of KBase model GCF_000024845.1, a genome-scale metabolic model of Rhodothermus marinus DSM 4252. It holds 47 reactions and 32 genes.
The model file names no subsystems; reactions are grouped by the subsystem or pathway that their identifiers have in BiGG, VMH, KEGG or MetaCyc, so a group may be only a fragment of its pathway.

- H2O + Guanosine 3',5'-bis(diphosphate) -> PPi + GDP in the cytosol. guanosine-3',5'-bis(diphosphate) 3'-diphosphohydrolase (EC 3.1.7.2), encoded by RMAR_RS04345.
- ATP + AMP + H+ <-> 2 ADP in the cytosol. ATP:AMP phosphotransferase (EC 2.7.4.3), encoded by RMAR_RS06145.
- H+ + 5'-Phosphoribosyl-4-carboxy-5-aminoimidazole -> CO2 + AIR in the cytosol. 1-(5-Phospho-D-ribosyl)-5-amino-4-imidazolecarboxylate carboxy-lyase (EC 4.1.1.21), encoded by (RMAR_RS05135 and RMAR_RS05140) or RMAR_RS05140 or RMAR_RS05135.
- ATP + 5'-Phosphoribosylformylglycinamidine <-> ADP + Phosphate + H+ + AIR in the cytosol. 2-(Formamido)-N1-(5-phosphoribosyl)acetamidine cyclo-ligase (ADP-forming) (EC 6.3.3.1), encoded by RMAR_RS06320.
- 5-Hydroxy-2-oxo-4-ureido-2,5-dihydro-1H-imidazole-5-carboxylate -> CO2 + (R)-Allantoin in the cytosol. rxn04457, no gene assigned.
- H2O + L-Glutamine + PRPP -> PPi + L-Glutamate + H+ + 5-Phosphoribosylamine in the cytosol. 5-phosphoribosylamine:diphosphate phospho-alpha-D-ribosyltransferase (glutamate-amidating) (EC 2.4.2.14), encoded by RMAR_RS10510.
- ATP + Glycine + 5-Phosphoribosylamine -> ADP + Phosphate + H+ + GAR in the cytosol. 5-Phospho-D-ribosylamine:glycine ligase (ADP-forming) (EC 6.3.4.13), encoded by RMAR_RS07685.
- 10-Formyltetrahydrofolate + GAR <-> H+ + Tetrahydrofolate + N-Formyl-GAR in the cytosol. 10-Formyltetrahydrofolate:5'-phosphoribosylglycinamide formyltransferase (EC 2.1.2.2), encoded by RMAR_RS09315.
- 10-Formyltetrahydrofolate + AICAR <-> Tetrahydrofolate + FAICAR in the cytosol. 10-Formyltetrahydrofolate:5'-phosphoribosyl-5-amino-4-imidazolecarboxamide formyltransferase (EC 2.1.2.3), encoded by RMAR_RS09320.
- H2O + IMP <-> FAICAR in the cytosol. IMP 1,2-hydrolase (decyclizing) (EC 2.1.2.3, 3.5.4.10), encoded by RMAR_RS09320.
- H2O + ATP + L-Glutamine + N-Formyl-GAR -> ADP + Phosphate + L-Glutamate + H+ + 5'-Phosphoribosylformylglycinamidine in the cytosol. 5'-Phosphoribosylformylglycinamide:L-glutamine amido-ligase (ADP-forming) (EC 6.3.5.3), encoded by RMAR_RS00910 and RMAR_RS09930 and RMAR_RS11505.
- ATP + GDP <-> ADP + GTP in the cytosol. ATP:GDP phosphotransferase (EC 2.7.4.6), encoded by RMAR_RS11050.
- Phosphate + Guanosine <-> Guanine + Ribose 1-phosphate in the cytosol. guanosine:phosphate alpha-D-ribosyltransferase (EC 2.4.2.1, 2.4.2.15), encoded by RMAR_RS10800 and RMAR_RS03325.
- PRPP + Guanine -> PPi + H+ + GMP in the cytosol. GMP:diphosphate 5-phospho-alpha-D-ribosyltransferase (EC 2.4.2.22, 2.4.2.7, 2.4.2.8), encoded by RMAR_RS04795.
- ATP + H+ + GMP <-> ADP + GDP in the cytosol. ATP:GMP phosphotransferase (EC 2.7.4.8), encoded by RMAR_RS00070.
- Phosphate + Deoxyguanosine <-> Guanine + deoxyribose-1-phosphate in the cytosol. Deoxyguanosine:orthophosphate ribosyltransferase (EC 2.4.2.1, 2.4.2.4), encoded by RMAR_RS10800 and RMAR_RS03325.
- Phosphate + Deoxyadenosine <-> Adenine + deoxyribose-1-phosphate in the cytosol. Deoxyadenosine:orthophosphate ribosyltransferase (EC 2.4.2.1), encoded by RMAR_RS10800 and RMAR_RS03325.
- PRPP + Adenine -> PPi + AMP + H+ in the cytosol. AMP:diphosphate phospho-D-ribosyltransferase (EC 2.4.2.7, 2.4.2.8), encoded by RMAR_RS04060.
- Phosphate + Adenosine <-> Adenine + Ribose 1-phosphate in the cytosol. Adenosine:phosphate alpha-D-ribosyltransferase (EC 2.4.2.1), encoded by RMAR_RS10800 and RMAR_RS03325.
- Phosphate + Inosine <-> HYXN + Ribose 1-phosphate in the cytosol. inosine:phosphate alpha-D-ribosyltransferase (EC 2.4.2.1, 2.4.2.15), encoded by RMAR_RS10800 and RMAR_RS03325.
- PRPP + HYXN -> PPi + H+ + IMP in the cytosol. IMP:diphosphate phospho-D-ribosyltransferase (EC 2.4.2.8), encoded by RMAR_RS04795.
- GTP + L-Aspartate + IMP -> Phosphate + GDP + 2 H+ + Adenylosuccinate in the cytosol. IMP:L-aspartate ligase (GDP-forming) (EC 6.3.4.4), encoded by RMAR_RS07245.
- Adenylosuccinate <-> AMP + Fumarate in the cytosol. N6-(1,2-dicarboxyethyl)AMP AMP-lyase (fumarate-forming) (EC 4.3.2.2), encoded by RMAR_RS10725.
- SAICAR <-> H+ + Fumarate + AICAR in the cytosol. 1-(5'-Phosphoribosyl)-5-amino-4-(N-succinocarboxamide)-imidazole AMP-lyase (EC 4.3.2.2), encoded by RMAR_RS10725.
- H2O + NAD + IMP <-> NADH + H+ + XMP in the cytosol. IMP:NAD+ oxidoreductase (EC 1.1.1.205), encoded by RMAR_RS06585.
- ATP + NH3 + XMP -> PPi + AMP + 3 H+ + GMP in the cytosol. Xanthosine-5'-phosphate:ammonia ligase (AMP-forming) (EC 6.3.4.1, 6.3.5.2), no gene assigned.
- Phosphate + Deoxyinosine <-> HYXN + deoxyribose-1-phosphate in the cytosol. Deoxyinosine:orthophosphate ribosyltransferase (EC 2.4.2.1, 2.4.2.4), encoded by RMAR_RS10800 and RMAR_RS03325.
- Phosphate + Xanthosine <-> XAN + Ribose 1-phosphate in the cytosol. Xanthosine:orthophosphate ribosyltransferase (EC 2.4.2.-, 2.4.2.1), encoded by RMAR_RS10800 and RMAR_RS03325.
- PRPP + XAN -> PPi + H+ + XMP in the cytosol. XMP:pyrophosphate phosphoribosyltransferase (EC 2.4.2.22, 2.4.2.8), encoded by RMAR_RS04795.
- ATP + L-Aspartate + 5'-Phosphoribosyl-4-carboxy-5-aminoimidazole -> ADP + Phosphate + H+ + SAICAR in the cytosol. 1-(5-Phosphoribosyl)-5-amino-4-carboxyimidazole:L-aspartate ligase (ADP-forming) (EC 6.3.2.6), encoded by RMAR_RS06660.
- ATP + IDP <-> ADP + ITP in the cytosol. ATP:IDP phosphotransferase (EC 2.7.4.6), encoded by RMAR_RS11050.
- H2O + ADPribose -> AMP + 2 H+ + ribose-5-phosphate in the cytosol. ADPribose ribophosphohydrolase (EC 3.6.1.-, 3.6.1.13, 3.6.1.21), encoded by RMAR_RS07105 and RMAR_RS09590.
- ATP + Deoxyadenosine <-> ADP + H+ + dAMP in the cytosol. ATP:deoxyadenosine 5'-phosphotransferase (EC 2.7.1.76), encoded by RMAR_RS11710 and RMAR_RS09985.
- ATP + H+ + dAMP <-> ADP + dADP in the cytosol. ATP:dAMP phosphotransferase (EC 2.7.4.11, 2.7.4.3), encoded by RMAR_RS06145.
- ATP + dADP <-> ADP + dATP in the cytosol. ATP:dADP phosphotransferase (EC 2.7.4.6), encoded by RMAR_RS11050.
- ADP + trdrd -> H2O + dADP + trdox in the cytosol. 2'-Deoxyadenosine 5'-diphosphate:oxidized-thioredoxin 2'-oxidoreductase (EC 1.17.4.1), encoded by RMAR_RS02150 or RMAR_RS02155.
- ATP + Sulfate <-> PPi + APS in the cytosol. ATP:sulfate adenylyltransferase (EC 2.7.7.4), encoded by RMAR_RS09235.
- ATP + APS <-> ADP + 3-phosphoadenylylsulfate + H+ in the cytosol. ATP:adenylylsulfate 3'-phosphotransferase (EC 2.7.1.25), encoded by RMAR_RS09235.
- ATP + GTP <-> AMP + 2 H+ + Guanosine 5'-triphosphate,3'-diphosphate in the cytosol. ATP:GTP 3'-diphosphotransferase (EC 2.7.6.5), encoded by RMAR_RS04345.
- ATP -> PPi + H+ + cAMP in the cytosol. ATP diphosphate-lyase (cyclizing; 3',5'-cyclic-AMP-forming) (EC 4.6.1.1), encoded by RMAR_RS01465 or RMAR_RS01465.
- GDP + trdrd -> H2O + dGDP + trdox in the cytosol. 2'-Deoxyguanosine 5'-diphosphate:oxidized-thioredoxin 2'-oxidoreductase (EC 1.17.4.1), encoded by RMAR_RS02150 or RMAR_RS02155.
- ATP + H+ + dGMP <-> ADP + dGDP in the cytosol. ATP:(d)GMP phosphotransferase (EC 2.7.4.12, 2.7.4.8), encoded by RMAR_RS00070.
- ATP + dGDP <-> ADP + dGTP in the cytosol. ATP:dGDP phosphotransferase (EC 2.7.4.6), encoded by RMAR_RS11050.
- H2O + dGTP <-> Deoxyguanosine + Triphosphate in the cytosol. dGTP triphosphohydrolase (EC 3.1.5.1), encoded by RMAR_RS09690.
- ATP + Deoxyguanosine <-> ADP + H+ + dGMP in the cytosol. ATP:deoxyguanosine 5'-phosphotransferase (EC 2.7.1.113), encoded by RMAR_RS11710 and RMAR_RS09985.
- H2O + H+ + Deoxyadenosine -> NH3 + Deoxyinosine in the cytosol. Deoxyadenosine aminohydrolase (EC 3.5.4.4), encoded by RMAR_RS12500.
- H2O + H+ + Adenosine -> NH3 + Inosine in the cytosol. Adenosine aminohydrolase (EC 3.5.4.4), encoded by RMAR_RS12500.